Cardiolipin Biosynthesis CL(a-13:0/i-21:0/i-17:0/a-21:0) (SMP0048355, PW049261)

Organism: Homo sapiens
Category: Disease

Description
Cardiolipin (CL) is an important component of the inner mitochondrial membrane where it constitutes about 20% of the total lipid composition. It is essential for the optimal function of numerous enzymes that are involved in mitochondrial energy metabolism. (Wikipedia) Cardiolipin biosynthesis occurs mainly in the mitochondria, but there also exists an alternative synthesis route for CDP-diacylglycerol that takes place in the endoplasmic reticulum. This second route may supplement this pathway. All membrane-localized enzymes are coloured dark green in the image. First, dihydroxyacetone phosphate (or glycerone phosphate) from glycolysis is used by the cytosolic enzyme glycerol-3-phosphate dehydrogenase [NAD(+)] to synthesize sn-glycerol 3-phosphate. Second, the mitochondrial outer membrane enzyme glycerol-3-phosphate acyltransferase esterifies an acyl-group to the sn-1 position of sn-glycerol 3-phosphate to form 1-acyl-sn-glycerol 3-phosphate (lysophosphatidic acid or LPA). Third, the enzyme 1-acyl-sn-glycerol-3-phosphate acyltransferase converts LPA into phosphatidic acid (PA or 1,2-diacyl-sn-glycerol 3-phosphate) by esterifying an acyl-group to the sn-2 position of the glycerol backbone. PA is then transferred to the inner mitochondrial membrane to continue cardiolipin synthesis. Fourth, magnesium-dependent phosphatidate cytidylyltransferase catalyzes the conversion of PA into CDP-diacylglycerol. Fifth, CDP-diacylglycerol--glycerol-3-phosphate 3-phosphatidyltransferase synthesizes phosphatidylglycerophosphate (PGP). Sixth, phosphatidylglycerophosphatase and protein-tyrosine phosphatase dephosphorylates PGP to form phosphatidylglycerol (PG). Last, cardiolipin synthase catalyzes the synthesis of cardiolipin by transferring a phosphatidyl group from a second CDP-diacylglycerol to PG. It requires a divalent metal cation cofactor. Newly synthesized cardiolipins undergo remodeling, a process carried out by the enzyme tafazzin. A mutated tafazzin gene disrupts this post-synthetic remodeling and causes Barth syndrome (BTHS), an X-linked human disease (PMID: 16973164). BTHS patients seem to lack acyl specificity and consequently, many potential cardiolipin species can exist (PMID: 16226238).

Reactions
1. NADH + Dihydroxyacetone phosphate + Hydrogen Ion => NAD + Glycerol 3-phosphate; enzyme: Glycerol-3-phosphate dehydrogenase [NAD(+)], cytoplasmic (GPD1)
2. Anteisotridecanoyl-CoA + Glycerol 3-phosphate => Coenzyme A + LPA(a-13:0/0:0); enzyme: Glycerol-3-phosphate acyltransferase 1, mitochondrial (GPAM)
3. Isoheneicosanoyl-CoA + LPA(a-13:0/0:0) => Coenzyme A + PA(a-13:0/i-21:0); enzyme: 1-acyl-sn-glycerol-3-phosphate acyltransferase epsilon (AGPAT5)
4. Cytidine triphosphate + PA(a-13:0/i-21:0) => CDP-DG(a-13:0/i-21:0) + Pyrophosphate; enzyme: Phosphatidate cytidylyltransferase 2 (CDS2); EC 2.7.7.41
5. CDP-DG(a-13:0/i-21:0) + Glycerol 3-phosphate => Cytidine monophosphate + PGP(a-13:0/i-21:0); enzyme: CDP-diacylglycerol--glycerol-3-phosphate 3-phosphatidyltransferase, mitochondrial (PGS1); EC 2.7.8.5
6. PGP(a-13:0/i-21:0) + Water => PG(a-13:0/i-21:0) + Phosphate; enzyme: Phosphatidylglycerophosphatase and protein-tyrosine phosphatase 1 (PTPMT1)
7. PG(a-13:0/i-21:0) + CDP-DG(i-17:0/a-21:0) => Cytidine monophosphate + CL(a-13:0/i-21:0/i-17:0/a-21:0); enzyme: Cardiolipin synthase (CRLS1)

Linked pathways
Glycolysis via Dihydroxyacetone phosphate

Proteins
Phosphatidate cytidylyltransferase 2 (CDS2, O95674); Cardiolipin synthase (CRLS1, Q9UJA2); CDP-diacylglycerol--glycerol-3-phosphate 3-phosphatidyltransferase, mitochondrial (PGS1, Q32NB8); Glycerol-3-phosphate acyltransferase 1, mitochondrial (GPAM, Q9HCL2); Glycerol-3-phosphate dehydrogenase [NAD(+)], cytoplasmic (GPD1, P21695); Phosphatidylglycerophosphatase and protein-tyrosine phosphatase 1 (PTPMT1, Q8WUK0); 1-acyl-sn-glycerol-3-phosphate acyltransferase epsilon (AGPAT5, Q9NUQ2)

Metabolites
Anteisotridecanoyl-CoA; CDP-DG(a-13:0/i-21:0); CDP-DG(i-17:0/a-21:0); CL(a-13:0/i-21:0/i-17:0/a-21:0); Coenzyme A; Cytidine monophosphate; Cytidine triphosphate; Dihydroxyacetone phosphate; Glycerol 3-phosphate; Hydrogen Ion; Isoheneicosanoyl-CoA; LPA(a-13:0/0:0); NAD; NADH; PA(a-13:0/i-21:0); PG(a-13:0/i-21:0); PGP(a-13:0/i-21:0); Phosphate; Pyrophosphate; Water

References
PMID 16678169, PMID 21173190, PMID 22409430, PMID 18238778, PMID 16460752, PMID 24549054, PMID 7772607, PMID 14702039, PMID 17974005